651661.0 (lanl/friendlyNets): Vitamin B6 metabolism
Organism: Dyadobacter psychrophilus
7 reactions and 8 genes.
The model file names no subsystems; reactions are grouped by the subsystem or pathway that their identifiers have in BiGG, VMH, KEGG or MetaCyc, so a group may be only a fragment of its pathway.

- 1-deoxy-D-xylulose5-phosphate + 3-Amino-2-oxopropyl phosphate → Phosphate + Pyridoxine phosphate + 2 H2O + H+ in the cytosol. pyridoxine 5'-phosphate synthase (EC 2.6.99.2), encoded by SKB58000.1.
- O2 + Pyridoxine phosphate → Pyridoxal phosphate + H2O2 in the cytosol. Pyridoxine 5-phosphate:oxygen oxidoreductase (deaminating) (EC 1.4.3.5), encoded by SKB86464.1.
- H2O + Pyridoxal phosphate → Pyridoxal + Phosphate in the cytosol. pyridoxal-5'-phosphate phosphohydrolase (EC 3.1.3.74), encoded by SKC10871.1.
- Pyridoxamine phosphate + H2O + O2 → Pyridoxal phosphate + NH3 + H2O2 in the cytosol. Pyridoxamine-5'-phosphate:oxygen oxidoreductase (deaminating) (EC 1.4.3.5), encoded by SKB86464.1.
- 4-(Phosphonooxy)-threonine + NAD ⇌ 2-Amino-3-oxo-4-phosphonooxybutyrate + NADH + H+ in the cytosol. NAD-dependent threonine 4-phosphate dehydrogenase (EC 1.1.1.262), encoded by SKC06575.1 or SKB77393.1.
- H2O + 4-(Phosphonooxy)-threonine → 4-Hydroxy-L-threonine + Phosphate in the cytosol. O-Phospho-4-hydroxy-L-threonine phospho-lyase (adding water) (EC 4.2.3.1), encoded by SKC19241.1.
- 2-Oxoglutarate + 4-(Phosphonooxy)-threonine ⇌ 2-Oxo-3-hydroxy-4-phosphobutanoate + L-Glutamate in the cytosol. O-Phospho-4-hydroxy-L-threonine:2-oxoglutarate aminotransferase (EC 2.6.1.52), encoded by SKB53197.1 or SKB58446.1.

Genes: SKB58000.1, SKB86464.1, SKC06575.1, SKB77393.1, SKC10871.1, SKC19241.1, SKB53197.1, SKB58446.1